Pathway: Sphingolipid metabolism - Cupriavidus necator NH9
KEGG pathway cuh00600
Organism: Cupriavidus necator NH9 (Prokaryotes > Bacteria > Betaproteobacteria > Cupriavidus)
The steps and any description are KEGG's general ones. This genome's genes are matched to them by orthology.
Class: Metabolism > Lipid metabolism

Reactions
  Sulfatide => Galactosylceramide. Sulfatide + H2O <=> Galactosylceramide + Sulfate (R04856, EC 3.1.6.1). Catalysed by arylsulfatase: BJN34_08145, BJN34_11025, BJN34_12440, BJN34_27110.
  Gangliotriaosylceramide-II3 sulfate => Lactosylceramide sulfate. Gangliotriaosylceramide-II3 sulfate + H2O <=> Lactosylceramide sulfate + N-Acetyl-D-galactosamine (R12963, EC 3.2.1.52). Catalysed by hexosaminidase: BJN34_07760.
  Globoside => alpha-D-Galactosyl-(1->4)-beta-D-galactosyl-(1->4)-beta-D-glucosyl-(1<->1)-ceramide. alpha-D-Galactosyl-(1->4)-beta-D-galactosyl-(1->4)-beta-D-glucosyl-(1<->1)-ceramide + N-Acetyl-D-galactosamine <=> Globoside + H2O (R04184, EC 3.2.1.52). Catalysed by hexosaminidase: BJN34_07760.
  N-Acetyl-D-galactosaminyl-(N-acetylneuraminyl)-D-galactosyl-D-glucosylceramide => GM3. N-Acetyl-D-galactosaminyl-(N-acetylneuraminyl)-D-galactosyl-D-glucosylceramide + H2O <=> GM3 + N-Acetyl-D-galactosamine (R04586, EC 3.2.1.52). Catalysed by hexosaminidase: BJN34_07760.
  GA2 => Lactosylceramide. GA2 + H2O <=> Lactosylceramide + N-Acetyl-D-galactosamine (R03492, EC 3.2.1.52). Catalysed by hexosaminidase: BJN34_07760.
